AGORA2 Staphylococcus aureus M0943: Peptide metabolism
Organism: Staphylococcus aureus M0943
18 reactions and 3 genes.

1. Hydrolysis of L-alanyl-L-aspartate, EC 3.4.11.23
   L-alanyl-L-aspartate + H2O <=> L-alanine + L-aspartate  (cytosol)
   Genes: U3Q_RS13240 or U3Q_RS08130 or U3Q_RS11020

2. Hydrolysis of L-alanyl-L-glutamine, EC 3.4.11.23
   L-alanyl-L-glutamine + H2O <=> L-alanine + L-glutamine  (cytosol)
   Genes: U3Q_RS13240 or U3Q_RS08130 or U3Q_RS11020

3. Hydrolysis of L-alanyl-L-glutamate, EC 3.4.11.23
   L-alanyl-L-glutamate + H2O <=> L-alanine + L-glutamate  (cytosol)
   Genes: U3Q_RS13240 or U3Q_RS08130 or U3Q_RS11020

4. Hydrolysis of L-alanylglycine, EC 3.4.11.23
   L-alanylglycine + H2O <=> L-alanine + Glycine  (cytosol)
   Genes: U3Q_RS13240 or U3Q_RS08130 or U3Q_RS11020

5. Hydrolysis of L-alanyl-L-histidine, EC 3.4.11.23
   L-alanyl-L-histidine + H2O <=> L-alanine + L-histidine  (cytosol)
   Genes: U3Q_RS13240 or U3Q_RS08130 or U3Q_RS11020

6. Hydrolysis of L-alanyl-L-leucine, EC 3.4.11.23
   L-alanyl-L-leucine + H2O <=> L-alanine + L-leucine  (cytosol)
   Genes: U3Q_RS13240 or U3Q_RS08130 or U3Q_RS11020

7. Hydrolysis of L-alanyl-L-threonine, EC 3.4.11.23
   L-alanyl-L-threonine + H2O <=> L-alanine + L-threonine  (cytosol)
   Genes: U3Q_RS13240 or U3Q_RS08130 or U3Q_RS11020

8. Hydrolysis of L-methionyl-L-alanine, EC 3.4.11.23
   H2O + L-methionyl-L-alanine <=> L-alanine + L-methionine  (cytosol)
   Genes: U3Q_RS13240 or U3Q_RS08130 or U3Q_RS11020

9. Hydrolysis of Glycyl-L-methionine, EC 3.4.11.23
   Glycyl-L-methionine + H2O <=> Glycine + L-methionine  (cytosol)
   Genes: U3Q_RS13240 or U3Q_RS08130 or U3Q_RS11020

10. Hydrolysis of Glycyl-L-asparagine, EC 3.4.11.23
   Glycyl-L-asparagine + H2O <=> L-asparagine + Glycine  (cytosol)
   Genes: U3Q_RS13240 or U3Q_RS08130 or U3Q_RS11020

11. Hydrolysis of Glycyl-L-aspartate, EC 3.4.11.23
   Glycyl-L-aspartate + H2O <=> L-aspartate + Glycine  (cytosol)
   Genes: U3Q_RS13240 or U3Q_RS08130 or U3Q_RS11020

12. Hydrolysis of Glycyl-L-glutamine, EC 3.4.11.23
   Glycyl-L-glutamine + H2O <=> L-glutamine + Glycine  (cytosol)
   Genes: U3Q_RS13240 or U3Q_RS08130 or U3Q_RS11020

13. Hydrolysis of Glycyl-L-glutamate, EC 3.4.11.23
   Glycyl-L-glutamate + H2O <=> L-glutamate + Glycine  (cytosol)
   Genes: U3Q_RS13240 or U3Q_RS08130 or U3Q_RS11020

14. Hydrolysis of Glycylleucine, EC 3.4.11.2
   Glycylleucine + H2O <=> Glycine + L-leucine  (cytosol)
   Genes: U3Q_RS13240 or U3Q_RS08130 or U3Q_RS11020

15. Hydrolysis of Glycylphenylalanine, EC 3.4.11.2
   Glycylphenylalanine + H2O <=> Glycine + L-phenylalanine  (cytosol)
   Genes: U3Q_RS13240 or U3Q_RS08130 or U3Q_RS11020

16. Hydrolysis of Prolylglycine, EC 3.4.13.18
   Glycylproline + H2O <=> Glycine + L-proline  (cytosol)
   Genes: U3Q_RS13240 or U3Q_RS08130 or U3Q_RS11020

17. Hydrolysis of Glycyl-L-tyrosine, EC 3.4.11.23
   Glycyl-L-tyrosine + H2O <=> Glycine + L-tyrosine  (cytosol)
   Genes: U3Q_RS13240 or U3Q_RS08130 or U3Q_RS11020

18. Gly-Cys aminopeptidase
   Gly-Cys + H2O => L-cysteine + Glycine  (cytosol)
   Genes: U3Q_RS13240 or U3Q_RS08130 or U3Q_RS11020

Genes: U3Q_RS13240, U3Q_RS08130, U3Q_RS11020